One subsystem of iMK_draft04 (jdtibochab/sensitivityAnalysis), a genome-scale metabolic model of an organism or community that the file does not name: 3 reactions and 7 genes.
The model file names no subsystems; reactions are grouped by the subsystem or pathway that their identifiers have in BiGG, VMH, KEGG or MetaCyc, so a group may be only a fragment of its pathway.

1. DASYN HP, EC 2.7.7.41
   CTP C9H12N3O14P3 + H+ + Phosphatidic acid Hp specific ⇌ Diphosphate + CDP-Diacylglycerol Hp specific  (cytosol)
   Genes: CylT006761-RA

2. PGSA HP, EC 2.7.8.5
   Glycerol 3-phosphate + CDP-Diacylglycerol Hp specific ⇌ CMP C9H12N3O8P + H+ + Phosphatidylglycerol phosphate Hp specific  (cytosol)
   Genes: CylT005083-RA or CylT005752-RA or CylT007328-RA or CylT027876-RA

3. PSD HP, EC 4.1.1.65
   H+ + Phosphatidylserine Hp specific → CO2 + Phosphatidylethanolamine Hp specific  (cytosol)
   Genes: CylT003195-RA or CylT004299-RA

Genes: CylT006761-RA, CylT005083-RA, CylT005752-RA, CylT007328-RA, CylT027876-RA, CylT003195-RA, CylT004299-RA

Subsystem: Glycerolipid Synthesis